Cyanoamino acid metabolism in Methylobacterium radiotolerans
Subsystem of Methylobacterium_SEED_model (roschlec/phdproject), a genome-scale metabolic model of Methylobacterium radiotolerans. It holds 3 reactions and 6 genes.
The model file names no subsystems; reactions are grouped by the subsystem or pathway that their identifiers have in BiGG, VMH, KEGG or MetaCyc, so a group may be only a fragment of its pathway.

1. (5-Glutamyl)-peptide:amino-acid 5-glutamyltransferase (rxn02791_c0), EC 2.3.2.2
   L-Glutamate + L-3-Cyanoalanine <-> H2O + gamma-Glutamyl-beta-cyanoalanine  (cytosol_0)
   Genes: fig|6666666.295457.peg.119 or fig|6666666.295457.peg.860 or fig|6666666.295457.peg.4973

2. formamide hydro lyase cyanide forming (rxn01023_c0), EC 2.7.1.59, 4.2.1.66, 5.1.3.8
   Formamide <-> H2O + HCN  (cytosol_0)
   Genes: fig|6666666.295457.peg.3002

3. (Z)-phenylacetaldehyde-oxime hydro-lyase (rxn07454_c0), EC 4.99.1.7
   (Z)-Phenylacetaldehyde oxime <-> H2O + Benzyl cyanide  (cytosol_0)
   Genes: fig|6666666.295457.peg.3835 or fig|6666666.295457.peg.4720